Pathway: Sulfur cycle - Corynebacterium doosanense
KEGG pathway cdo01320
Organism: Corynebacterium doosanense (Prokaryotes > Bacteria > Actinomycetota > Corynebacterium)
Genes are placed on KEGG's reference pathway by orthology. The organism may not use every step.
Class: Pathway map

Sulfur is one of the six most common chemical elements CHNOPS that constitute living organisms. This map shows a biogeochemical cycle of sulfur compounds and how different microorganisms are responsible for chemical transformations under different environments including atmospheric, hydrospheric and lithospheric environments. Details of chemical reactions and responsible enzymes are shown in map00920 for Sulfur metabolism. Here chemical transformations are represented by KEGG modules, including sulfur reduction from elemental sulfur to hydrogen sulfide by sulfur-reducing bacteria and archaea, sulfide oxidation from hydrogen sulfide to elemental sulfur by sulfur-oxidizing phototrophs, sulfur oxidataion from thiosulfate to sulfate by sulfur-oxidizing chemotrophs, dissimilatory sulfate reduction by sulfate-reducing bacteria and archaea, and assimilatory sulfate reduction by both prokaryotes and eukaryotes excluding animals.

Assimilatory sulfate reduction, sulfate => H2S (module M00176, partly present):
Step 1: Sulfate => Adenylyl sulfate. ATP + Sulfate <=> Diphosphate + Adenylyl sulfate (R00529, EC 2.7.7.4). Catalysed by sulfate adenylyltransferase subunit 1: CDOO_12320; sulfate adenylyltransferase subunit 2: CDOO_12325.
Step 2: Adenylyl sulfate => 3'-Phosphoadenylyl sulfate. Reaction R00509. No gene is listed for this step.
Step 3: 3'-Phosphoadenylyl sulfate => Sulfite. Thioredoxin + 3'-Phosphoadenylyl sulfate <=> Thioredoxin disulfide + Sulfite + Adenosine 3',5'-bisphosphate (R02021, EC 1.8.4.8). Catalysed by phosphoadenosine phosphosulfate reductase: CDOO_12330.
Step 4: Sulfite => Hydrogen sulfide. Hydrogen sulfide + 6 Oxidized ferredoxin + 3 H2O <=> Sulfite + 6 Reduced ferredoxin + 6 H+ (R00859, EC 1.8.7.1). Catalysed by sulfite reductase (ferredoxin): CDOO_12340.

Further reactions:
* Hydrogen sulfide => L-Cysteine. O-Acetyl-L-serine + Hydrogen sulfide <=> L-Cysteine + Acetate (R00897, EC 2.5.1.47). Catalysed by cysteine synthase: CDOO_11180.

Modules complete in this genome:
* Cysteine biosynthesis, serine => cysteine (M00021)
